One subsystem of Generated by homology with MetaCyc database (JunGeng/Microbiota-D3), a genome-scale metabolic model of Streptococcus sp. C150: 3 reactions and 3 genes.

1. IMP dehydrogenase;inosine-5'-monophosphate dehydrogenase;inosine 5'-monophosphate dehydrogenase, EC 1.1.1.205
   IMP + NAD+ + H2O <=> NADH + H+ + XMP  (system)
   Genes: WP_008535973.1

2. XMP 5'-nucleotidase;XMP phosphohydrolase, EC 3.1.3.5
   H2O + XMP => phosphate + xanthosine  (system)
   Genes: WP_008534663.1

3. xanthosine phosphorylase;purine nucleoside phosphorylase, EC 2.4.2.1
   phosphate + xanthosine => alpha-D-ribose-1-phosphate + xanthine  (system)
   Genes: WP_008534539.1
   Evidence: PMID 11337031, 12180982

Genes: WP_008535973.1, WP_008534663.1, WP_008534539.1

Subsystem: inosine 5'-phosphate degradation